One subsystem of AGORA2 Escherichia coli H120, a genome-scale metabolic model of Escherichia coli H120, version 2.01: 15 reactions and 31 genes.

1. 3-Hydroxypropionate Dehydrogenase, EC 1.1.1.59
   3-hydroxypropionate + NAD+ <=> H+ + 3-oxopropanoate + NADH  (cytosol)
   Genes: EREG_RS20245

2. 3-Oxopropanoate:NADP+ oxidoreductase (decarboxylating, CoA-acetylating)
   CoA + 3-oxopropanoate + NADP+ <=> H+ + Malonyl-CoA + NADPH  (cytosol)
   Genes: WP_001289162.1 or EREG_RS04135 or WP_000799956.1

3. Malonyl CoA pyruvate carboxytransferase
   Malonyl-CoA + Pyruvate <=> Acetyl-CoA + Oxaloacetate  (cytosol)
   Genes: EREG_RS11475

4. 2-Methylcitrate Synthase, EC 2.3.3.5
   H2O + Oxaloacetate + Propanoyl-CoA => 2-methylcitrate(3-) + CoA + H+  (cytosol)
   Genes: (WP_001285909.1 or EREG_RS08810) or EREG_RS12605

5. 2-methylcitrate dehydratase, EC 4.2.1.79
   2-methylcitrate(3-) => (Z)-but-2-ene-1,2,3-tricarboxylate + H2O  (cytosol)
   Genes: WP_001275861.1 or EREG_RS08805

6. 2-methylisocitrate dehydratase, EC 4.2.1.99
   (Z)-but-2-ene-1,2,3-tricarboxylate + H2O => (2S,3R)-3-hydroxybutane-1,2,3-tricarboxylate  (cytosol)

7. methylisocitrate lyase, EC 4.1.3.30
   (2S,3R)-3-hydroxybutane-1,2,3-tricarboxylate <=> Pyruvate + Succinate  (cytosol)
   Genes: WP_000052173.1 or EREG_RS08815

8. S 2 Methyl 3 oxopropanoyl CoA pyruvate carboxyltransferase
   (S)-methylmalonyl-CoA(5-) + Pyruvate <=> Oxaloacetate + Propanoyl-CoA  (cytosol)
   Genes: EREG_RS11475

9. Phosphate acetyltransferase, EC 2.3.1.8
   phosphate + Propanoyl-CoA => CoA + Propanoyl phosphate  (cytosol)
   Genes: WP_000086722.1 or EREG_RS06215

10. Propionate kinase, EC 2.7.2.1
   ADP + Propanoyl phosphate <=> ATP + Propionate  (cytosol)
   Genes: (EREG_RS06220 or WP_000095707.1 or EREG_RS15360) or EREG_RS15360 or EREG_RS15360

11. Acetate Coenzyme A Ligase (ADP-Forming), EC 6.2.1.13
   ATP + CoA + Propionate => ADP + phosphate + Propanoyl-CoA  (cytosol)
   Genes: (EREG_RS12315 or WP_000078239.1) and (EREG_RS08800 or WP_000010270.1)

12. Acetyl Coenzyme A Synthase (Propionate), EC 6.2.1.17
   ATP + CoA + Propionate => AMP + Propanoyl-CoA + Diphosphate  (cytosol)
   Genes: EREG_RS08800 or WP_000010270.1

13. Acetoacetyl Coenzyme A:Acetate Coa-Transferase, EC 6.2.1.16
   Acetoacetate + ATP + CoA => Acetoacetyl-CoA + AMP + Diphosphate  (cytosol)
   Genes: (WP_001295492.1 or EREG_RS14710 or EREG_RS21635) and unknown gene

14. Methylmalonyl-CoA mutase, EC 5.4.99.2
   Succinyl-CoA <=> (R)-methylmalonyl-CoA(5-)  (cytosol)
   Genes: EREG_RS14275 or WP_000064236.1

15. 2-Oxobutanoate formate lyase, EC 2.3.1.54
   2-Oxobutanoate + CoA => Formate + Propanoyl-CoA  (cytosol)
   Genes: (EREG_RS17070 or EREG_RS16675 or EREG_RS15355 or EREG_RS00760 or EREG_RS26525) or EREG_RS15355

Subsystem: Propanoate metabolism